S. cerevisiae genome-scale model (bheavner/yeast_models): Methionine metabolism
Organism: Saccharomyces cerevisiae
12 reactions and 9 genes.

- L-cystathionine => homocysteine + NH3 + pyruvate in the cytoplasm. Putative cystathionine beta-lyase (EC 4.4.1.8), encoded by IRC7 [YFR055W].
- 5-methyltetrahydropteroyltri-L-glutamate + homocysteine => L-methionine + tetrahydropteroyltri-L-glutamate in the cytoplasm. 5-methyltetrahydropteroyltriglutamate--homocysteine methyltransferase (EC 2.1.1.14), encoded by MET6 [YER091C].
- ATP + L-methionine => phosphate + diphosphate + S-adenosyl-L-methionine in the cytoplasm. S-adenosylmethionine synthetase 2 (EC 2.5.1.6), encoded by SAM2 [YDR502C].
- 2-(3-amino-3-carboxypropyl)-L-histidine + S-adenosyl-L-methionine => 2-[3-carboxy-3-(methylammonio)propyl]-L-histidine + S-adenosyl-L-homocysteine in the cytoplasm. Diphthine synthase (EC 2.1.1.98), encoded by DPH5 [YLR172C].
- S-adenosyl-L-homocysteine => adenosine + homocysteine in the cytoplasm. Adenosylhomocysteinase (EC 3.3.1.1), encoded by SAH1 [YER043C].
- 5-methyltetrahydrofolate + homocysteine => L-methionine + tetrahydrofolate in the cytoplasm. Methionine synthase (EC 2.1.1.13), no gene assigned.
- ATP + L-methionine => phosphate + diphosphate + S-adenosyl-L-methionine in the cytoplasm. S-adenosylmethionine synthetase 1 (EC 2.5.1.6), encoded by SAM1 [YLR180W].
- L-cystathionine => 2-oxobutanoate + L-cysteine + NH3 in the cytoplasm. Cystathionine gamma-lyase (EC 4.4.1.1), encoded by CYS3 [YAL012W].
- O-succinyl-L-homoserine <=> 2-oxobutanoate + NH3 + succinate in the cytoplasm. O-succinylhomoserine (thiol)-lyase (EC 2.5.1.48), encoded by YML082W.
- methanethiol + O-acetyl-L-homoserine => acetate + L-methionine in the cytoplasm. O-acetylhomoserine sulfhydrylase (EC 2.5.1.49), encoded by MET17 [YLR303W].
- H2S + O-acetyl-L-homoserine => acetate + homocysteine in the cytoplasm. O-acetylserine sulfhydrylase (EC 2.5.1.47), encoded by MET17 [YLR303W].
- H2S + O-acetyl-L-homoserine => acetate + homocysteine in the cytoplasm. O-acetylserine sulfhydrylase (EC 2.5.1.47), encoded by MET17 [YLR303W].